# Cardiolipin Biosynthesis CL(14:1(9Z)/16:0/16:1(11Z)/16:1(9Z)) (SMP0010150, PW011008)

Organism: Saccharomyces cerevisiae
Category: Metabolic

## Description
The biosynthesis of cardiolipin (CL) begins in the endoplasmic reticulum. Glycerone phosphate interacts with an NADPH resulting in the release of NADP and glycerol 3-phosphate. Glycerol 3-phosphate reacts with glycerol-3-phosphate O-acyltransferase resulting in the release of 1-acyl-sn-glycerol 3-phosphate (lysophosphatidic acid or LysoPA). The resulting compound reacts with an acyl-CoA via lysophosphatidate acyltransferase, resulting in the release of a phosphatidic acid (PA or 1,2-diacyl-sn-glycerol 3-phosphate). Phosphatidic acid is transported to the mitochondrial outer membrane. Once in, it gets transported into the mitochondrial inner membrane. The phosphatidic acid reacts with cytidine triphosphate through a phosphatidate cytidyltransferase resulting in the release of a CDP-diacylglycerol (CDP-DG). The resulting compound reacts with a glycerol 3-phosphate through a CDP-diacylglycerol-glycerol-3-phosphate 3-phosphatidyltransferase resulting in the release of cytidine monophosphate and phosphatidylglycerophosphate (PGP). PGP reacts with phosphatidylglycerophosphatase GEP4 resulting in the release of phosphatidylglycerol (PG). PG reacts with a CDP-DG through a cardiolipin synthase resulting in the release of CL and cytidine monophosphate. Cardiolipin remodelling begins with the removal of an acyl chain to form 1-monolysocardiolipin (1-MLCL) via the lipase Cld1p. This is followed by the enzyme Taz1p transferring an acyl chain from a phospholipid (e.g. phosphatidylcholine) to reform cardiolipin.

## Proteins
Glycerol-3-phosphate O-acyltransferase 2 (GPT2, P36148); Glycerol-3-phosphate O-acyltransferase 1 (SCT1, P32784); acyl-CoA:lyso-phospholipid acyltransferase (ALE1, Q08548); Probable 1-acyl-sn-glycerol-3-phosphate acyltransferase (SLC1, P33333); Lipase 4 (TGL4, P36165); Lysophosphatidic acid:oleoyl-CoA acyltransferase 1 (LOA1, Q06508); Lipase 5 (TGL5, Q12043); CDP-diacylglycerol--glycerol-3-phosphate 3-phosphatidyltransferase (PGS1, P25578); Phosphatidate cytidylyltransferase, mitochondrial (TAM41, P53230); Phosphatidylglycerophosphatase GEP4, mitochondrial (GEP4, P38812); Protein UPS1, mitochondrial (UPS1, Q05776); Mitochondrial distribution and morphology protein 34 (MDM34, P53083); Phosphatidate cytidylyltransferase (CDS1, P38221); Mitochondrial distribution and morphology protein 35 (MDM35, O60200); Maintenance of mitochondrial morphology protein 1 (MMM1, P41800); Mitochondrial distribution and morphology protein 10 (MDM10, P18409); Mitochondrial distribution and morphology protein 12 (MDM12, Q92328); Cardiolipin synthase (CMP-forming) (CRD1, Q07560); lipase Cldp1 (CENPK1137D_3078, N1P9W4); transacylase Taz1p (CENPK1137D_1833, N1NWI7)

## Metabolites
(2E)-Hexadecenoyl-CoA; 1-MLCL(0:0/16:0/16:0/16:0); 1-palmitoylglycerol 3-phosphate; 2-MLCL(16:0/16:0/16:0/0:0); CDP-DG(14:1(9Z)/16:0); CDP-DG(16:1(11Z)/16:1(9Z)); CL(14:1(9Z)/16:0/16:1(11Z)/16:1(9Z)); Coenzyme A; Cytidine monophosphate; Cytidine triphosphate; Glycerol 3-phosphate; Glycerone phosphate; Hydrogen Ion; NADP; NADPH; PA(14:1(9Z)/16:0); PG(14:1(9Z)/16:0); PGP(14:1(9Z)/16:0); Palmityl-CoA; Phosphate; Pyrophosphate; Water

## Reactions
1. Hydrogen Ion + Glycerone phosphate + NADPH => NADP + Glycerol 3-phosphate
2. (2E)-Hexadecenoyl-CoA + Glycerol 3-phosphate => Coenzyme A + 1-palmitoylglycerol 3-phosphate; enzyme: Glycerol-3-phosphate O-acyltransferase (GPT2, SCT1)
3. Palmityl-CoA + 1-palmitoylglycerol 3-phosphate => Coenzyme A + PA(14:1(9Z)/16:0); enzyme: oleoyl-CoA: lysophosphatidate acyltransferase (LOA1, ALE1, TGL4, SLC1, TGL5)
4. Transport: PA(14:1(9Z)/16:0) [Mitochondrial Outer Membrane] => PA(14:1(9Z)/16:0) [Inner Membrane]; transporter: Ups1/Mdm35p heterodimer (UPS1, MDM35)
5. Transport: PA(14:1(9Z)/16:0) [Endoplasmic Reticulum] => PA(14:1(9Z)/16:0) [Mitochondrial Outer Membrane]; transporter: ERMES COMPLEX (MMM1, MDM12, MDM10, MDM34)
6. Cytidine triphosphate + Hydrogen Ion + PA(14:1(9Z)/16:0) => Pyrophosphate + CDP-DG(14:1(9Z)/16:0); enzyme: Phosphatidate cytidylyltransferase (CDS1, TAM41); EC 2.7.7.41
7. CDP-DG(14:1(9Z)/16:0) + Glycerol 3-phosphate => Cytidine monophosphate + PGP(14:1(9Z)/16:0) + Hydrogen Ion; enzyme: CDP-diacylglycerol--glycerol-3-phosphate 3-phosphatidyltransferase (PGS1); EC 2.7.8.5
8. Water + PGP(14:1(9Z)/16:0) => PG(14:1(9Z)/16:0) + Phosphate; enzyme: Phosphatidylglycerophosphatase GEP4, mitochondrial (GEP4); EC 3.1.3.27
9. CDP-DG(16:1(11Z)/16:1(9Z)) + PG(14:1(9Z)/16:0) => Cytidine monophosphate + Hydrogen Ion + CL(14:1(9Z)/16:0/16:1(11Z)/16:1(9Z)); enzyme: Cardiolipin synthase (CMP-forming) (CRD1); EC 2.7.8.41
10. CL(14:1(9Z)/16:0/16:1(11Z)/16:1(9Z)) => CL(14:1(9Z)/16:0/16:1(11Z)/16:1(9Z)) (the change is not specified)
11. CL(14:1(9Z)/16:0/16:1(11Z)/16:1(9Z)) => 1-MLCL(0:0/16:0/16:0/16:0); enzyme: lipase Cldp1 (CENPK1137D_3078)
12. 1-MLCL(0:0/16:0/16:0/16:0) => 2-MLCL(16:0/16:0/16:0/0:0)
13. 2-MLCL(16:0/16:0/16:0/0:0) => 2-MLCL(16:0/16:0/16:0/0:0) (the change is not specified)
14. 2-MLCL(16:0/16:0/16:0/0:0) => CL(14:1(9Z)/16:0/16:1(11Z)/16:1(9Z)); enzyme: transacylase Taz1p (CENPK1137D_1833)